AAA044O16_SEED_model (joshamilton/Hamilton_acI_2017): Reactions with no subsystem (part 1 of 2)
Organism: an organism or community that the file does not name
168 reactions and 165 genes.

- H+ + H2O + met-L-ala-L <-> L-Methionine + L-Alanine in the cytosol_0. aminopeptidase, encoded by AAA044O16_CDS_1685 or AAA044O16_CDS_2666 or AAA044O16_CDS_1601.
- H2O + ala-L-Thr-L <-> L-Threonine + L-Alanine in the cytosol_0. aminopeptidase, encoded by AAA044O16_CDS_1601 or AAA044O16_CDS_1685 or AAA044O16_CDS_2666.
- H2O + ala-L-glu-L <-> L-Glutamate + L-Alanine in the cytosol_0. aminopeptidase, encoded by AAA044O16_CDS_1601 or AAA044O16_CDS_1685 or AAA044O16_CDS_2666.
- H2O + gly-glu-L <-> L-Glutamate + Glycine in the cytosol_0. aminopeptidase, encoded by AAA044O16_CDS_1601 or AAA044O16_CDS_1685 or AAA044O16_CDS_2666.
- 4-Hydroxy-L-glutamate + 2-Oxoglutarate <-> 4-Hydroxy-2-oxoglutarate + L-Glutamate in the cytosol_0. 4-Hydroxy-L-glutamate:2-oxoglutarate aminotransferase (EC 2.6.1.23), encoded by AAA044O16_CDS_2412.
- 10-Formyltetrahydrofolate + ATP + L-Glutamate -> H+ + Phosphate + ADP + 10-Formyl-THF-L-glutamate in the cytosol_0. 10-Formyltetrahydrofolate:L-glutamate ligase (ADP-forming) (EC 6.3.2.17), encoded by AAA044O16_CDS_1612 and AAA044O16_CDS_1612.
- 0.010648 Dianteisoheptadecanoylphosphatidylglycerol + 0.00309647 FAD + 0.00309647 2-Demethylmenaquinone 8 + 0.241799 L-Isoleucine + 0.50987 Glycine + 0.010648 Diisoheptadecanoylphosphatidylethanolamine + 0.00309647 NADP + 0.427934 L-Alanine + Protein biosynthesis + 0.0761465 L-Cysteine + 0.010648 Diisoheptadecanoylphosphatidylglycerol + 0.00309647 Zn2+ + 0.0250106 core oligosaccharide lipid A + 35.5403 H2O + 0.127801 L-Methionine + 0.154519 L-Phenylalanine + 0.0160207 dGTP + 0.0250106 Peptidoglycan polymer (n subunits) + 0.120677 L-Tyrosine + 0.00309647 CoA + 0.010648 Dianteisoheptadecanoylphosphatidylethanolamine + 0.00309647 Siroheme + 0.135407 GTP + 0.00309647 Cl- + 0.00309647 5-Methyltetrahydrofolate + 0.184355 L-Proline + 0.0908319 UTP + 0.00309647 Tetrahydrofolate + 0.00309647 Cu2+ + 0.352233 L-Valine + 0.010648 Stearoylcardiolipin (B. subtilis) + 0.00309647 10-Formyltetrahydrofolate + 0.375389 L-Leucine + 0.00309647 Spermidine + 0.00309647 Mn2+ + 0.00309647 Mg + 0.200831 L-Aspartate + 0.211073 L-Threonine + 0.285438 L-Lysine + 0.00309647 Putrescine + 0.00309647 Sulfate + 0.010648 Phosphatidylglycerol dioctadecanoyl + 0.010648 Isoheptadecanoylcardiolipin (B. subtilis) + 0.0792636 L-Histidine + 0.0472019 L-Tryptophan + RNA transcription + 0.00309647 TPP + 0.200831 L-Asparagine + 0.0250106 Bactoprenyl diphosphate + 0.179456 L-Serine + 0.219088 L-Glutamine + DNA replication + 0.00309647 Riboflavin + 0.00309647 Ca2+ + 0.0160207 dCTP + 0.00309647 Fe2+ + 0.010648 Anteisoheptadecanoylcardiolipin (B. subtilis) + 0.00309647 GSH + 0.00309647 Pyridoxal phosphate + 0.00309647 NAD + 0.00309647 Calomide + 0.00309647 Menaquinone 8 + 0.0160207 TTP + 0.00309647 Co2+ + 0.00309647 K+ + 0.0160207 dATP + 0.00309647 Ubiquinone-8 + 40.1102 ATP + 0.00309647 fe3 + 0.00309647 ACP + 0.00309647 S-Adenosyl-L-methionine + 0.0841036 CTP + 0.010648 phosphatidylethanolamine dioctadecanoyl + 0.246697 L-Arginine + 0.00309647 Heme + 0.219088 L-Glutamate -> 40 ADP + 0.0250106 Peptidoglycan polymer (n-1 subunits) + 0.00309647 Dimethylbenzimidazole + 40 H+ + 0.00309647 Cobinamide + 0.00309647 apo-ACP + Biomass + 0.484601 PPi + 39.9969 Phosphate in the cytosol_0. GramNegativeBiomass auto biomass, no gene assigned.
- Peptidoglycan polymer (n-1 subunits) + Undecaprenyl-diphospho-N-acetylmuramoyl--N-acetylglucosamine-L-ala-D-glu-meso-2-6-diaminopimeloyl-D-ala-D-ala <-> Bactoprenyl diphosphate + Peptidoglycan polymer (n subunits) in the cytosol_0. Peptidoglycan subunit synthesis, encoded by AAA044O16_CDS_2310.
- gly-asp-L + H2O <-> L-Aspartate + Glycine in the cytosol_0. aminopeptidase (EC 3.4.13.18), encoded by AAA044O16_CDS_1601 or AAA044O16_CDS_1685 or AAA044O16_CDS_2666.
- Gly-Cys + H2O <-> L-Cysteine + Glycine in the cytosol_0. Gly-Cys aminopeptidase (EC 3.4.11.2), encoded by AAA044O16_CDS_1601 or AAA044O16_CDS_1685 or AAA044O16_CDS_2666.
- gly-asn-L + H2O <-> L-Asparagine + Glycine in the cytosol_0. aminopeptidase, encoded by AAA044O16_CDS_1601 or AAA044O16_CDS_1685 or AAA044O16_CDS_2666.
- Gly-Leu + H2O <-> L-Leucine + Glycine in the cytosol_0. Gly-Leu aminopeptidase (EC 3.4.11.2), encoded by AAA044O16_CDS_1601 or AAA044O16_CDS_1685 or AAA044O16_CDS_2666.
- H2O + L-alanylglycine <-> L-Alanine + Glycine in the cytosol_0. aminopeptidase (EC 3.4.13.18), encoded by AAA044O16_CDS_1601 or AAA044O16_CDS_1685 or AAA044O16_CDS_2666.
- H2O + Gly-Gln <-> L-Glutamine + Glycine in the cytosol_0. aminopeptidase (EC 3.4.13.18), encoded by AAA044O16_CDS_1601 or AAA044O16_CDS_1685 or AAA044O16_CDS_2666.
- Gly-Phe + H2O <-> L-Phenylalanine + Glycine in the cytosol_0. Gly-Phe aminopeptidase (EC 3.4.11.2), encoded by AAA044O16_CDS_1601 or AAA044O16_CDS_1685 or AAA044O16_CDS_2666.
- H2O + Gly-Tyr <-> L-Tyrosine + Glycine in the cytosol_0. Gly-Try aminopeptidase (EC 3.4.11.2), encoded by AAA044O16_CDS_1601 or AAA044O16_CDS_1685 or AAA044O16_CDS_2666.
- Gly-Met + H2O <-> L-Methionine + Glycine in the cytosol_0. aminopeptidase (EC 3.4.13.18), encoded by AAA044O16_CDS_1601 or AAA044O16_CDS_1685 or AAA044O16_CDS_2666.
- ATP + 1-deoxy-D-xylulose5-phosphate + L-Tyrosine + L-Cysteine -> 4-Hydroxy-benzylalcohol + AMP + 4-Methyl-5--2-phosphoethyl-thiazole + L-Alanine + H2O + CO2 + PPi in the cytosol_0. thiazole phosphate synthesis, encoded by AAA044O16_CDS_1565 and unknown genes.
- H2O + ala-L-asp-L <-> L-Aspartate + L-Alanine in the cytosol_0. aminopeptidase (EC 3.4.13.18), encoded by AAA044O16_CDS_1601 or AAA044O16_CDS_1685 or AAA044O16_CDS_2666.
- H2O + Ala-His <-> L-Histidine + L-Alanine in the cytosol_0. aminopeptidase (EC 3.4.13.18), encoded by AAA044O16_CDS_1601 or AAA044O16_CDS_1685 or AAA044O16_CDS_2666.
- H2O + Ala-Gln <-> L-Glutamine + L-Alanine in the cytosol_0. aminopeptidase (EC 3.4.13.18), encoded by AAA044O16_CDS_1601 or AAA044O16_CDS_1685 or AAA044O16_CDS_2666.
- Succinate + Cystathionine <-> L-Cysteine + O-Succinyl-L-homoserine in the cytosol_0. O-Succinyl-L-homoserine succinate-lyase (adding cysteine) (EC 2.5.1.48), encoded by AAA044O16_CDS_2454.
- 2 Isobutyryl-CoA + O2 -> 2 Methacrylyl-CoA + 2 H2O in the cytosol_0. 2-Methylpropanoyl-CoA:oxygen 2,3-oxidoreductase (EC 1.3.99.2), encoded by AAA044O16_CDS_2063 or AAA044O16_CDS_2207.
- H2O + Glyoxalate + NAD <-> 2 H+ + Oxalate + NADH in the cytosol_0. aldehyde dehydrogenase (glyoxylate, NAD), encoded by AAA044O16_CDS_1623 or AAA044O16_CDS_1925 or AAA044O16_CDS_1624 or AAA044O16_CDS_2078.
- H+ + 10-methyl-3-oxo-undecanoyl-ACP + NADPH <-> NADP + 10-methyl-3-hydroxy-undecanoyl-ACP in the cytosol_0. 10-methyl-3-oxo-undecanoyl-ACP:NADP+ oxidoreductase (EC 1.1.1.0), encoded by AAA044O16_CDS_2770 or AAA044O16_CDS_1555 or AAA044O16_CDS_2014 or AAA044O16_CDS_2606 or AAA044O16_CDS_1762 or AAA044O16_CDS_2011 or AAA044O16_CDS_1459.
- H+ + NADH + 10-methyl-trans-undec-2-enoyl-ACP -> NAD + 10-methyl-undecanoyl-ACP in the cytosol_0. 10-methyl-trans-undec-2-enoyl-ACP:NAD+ oxidoreductase (A-specific) (EC 1.3.1.0), encoded by AAA044O16_CDS_1460.
- ATP + AIR + H2CO3 -> 5'-Phosphoribosyl-4-carboxy-5-aminoimidazole + H+ + Phosphate + ADP in the cytosol_0. NCAIR synthetase and NCAIR mutase, encoded by AAA044O16_CDS_2370 and AAA044O16_CDS_2369.
- H+ + 10-methyl-3-oxo-dodecanoyl-ACP + NADPH <-> 10-methyl-3-hydroxy-dodecanoyl-ACP + NADP in the cytosol_0. 10-methyl-3-oxo-dodecanoyl-ACP:NADP+ oxidoreductase (EC 1.1.1.0), encoded by AAA044O16_CDS_2770 or AAA044O16_CDS_1555 or AAA044O16_CDS_2014 or AAA044O16_CDS_2606 or AAA044O16_CDS_1762 or AAA044O16_CDS_2011 or AAA044O16_CDS_1459.
- 3-Oxo-2-methylpropanoate + NAD + CoA <-> Propionyl-CoA + CO2 + NADH in the cytosol_0. 2-Methyl-3-oxopropanoate:NAD+ oxidoreductase (CoA-propanoylating) (EC 1.2.1.27), encoded by AAA044O16_CDS_1578.
- TTP + NAD <-> NADP + dTDP in the cytosol_0. NAD kinase (dTTP) (EC 2.7.1.23), encoded by AAA044O16_CDS_1479.
- H+ + 12-methyl-3-oxo-tetra-decanoyl-ACP + NADPH <-> 12-methyl-3-hydroxy-tetra-decanoyl-ACP + NADP in the cytosol_0. 12-methyl-3-oxo-tetra-decanoyl-ACP:NADP+ oxidoreductase (EC 1.1.1.0), encoded by AAA044O16_CDS_2770 or AAA044O16_CDS_1555 or AAA044O16_CDS_2014 or AAA044O16_CDS_2606 or AAA044O16_CDS_1762 or AAA044O16_CDS_2011 or AAA044O16_CDS_1459.
- H+ + NADH + 12-methyl-trans-tetra-dec-2-enoyl-ACP -> 12-methyl-tetra-decanoyl-ACP + NAD in the cytosol_0. 12-methyl-trans-tetra-dec-2-enoyl-ACP:NAD+ oxidoreductase (A-specific) (EC 1.3.1.0), encoded by AAA044O16_CDS_1460.
- Myristoyllipoteichoic acid (n=24), linked, unsubstituted + 24 UDP-N-acetylglucosamine <-> 24 UDP + Myristoyllipoteichoic acid (n=24), linked, N-acetyl-D-glucosamine in the cytosol_0. myristoyl-lipoteichoic acid synthesis (n=24), linked, N-acetylglucosamine substituted (EC 2.7.8.-), encoded by AAA044O16_CDS_1908 or AAA044O16_CDS_1817.
- H+ + ATP + CoA + fa3 -> AMP + PPi + fa3coa in the cytosol_0. FACOAL150(ISO) (EC 6.2.1.3), encoded by AAA044O16_CDS_2043 or AAA044O16_CDS_2635 or AAA044O16_CDS_2010.
- 1-isopentadecanoyl-sn-glycerol 3-phosphate + fa3coa -> 1,2-diisopentadecanoyl-sn-glycerol 3-phosphate + CoA in the cytosol_0. isopentadecanoyl-1-acylglycerol-3-phosphate O-acyltransferase (EC 2.3.1.51), encoded by AAA044O16_CDS_2579 or AAA044O16_CDS_2640 or AAA044O16_CDS_2657.
- 1,2-diisopentadecanoyl-sn-glycerol 3-phosphate + CTP <-> PPi + CDP-1,2-diisopentadecanoylglycerol in the cytosol_0. isopentadecanoyl-phosphatidate cytidylyltransferase (EC 2.7.7.41), encoded by AAA044O16_CDS_2533.
- Glycerol-3-phosphate + CDP-1,2-diisopentadecanoylglycerol <-> Diisopentadecanoylphosphatidylglycerophosphate + CMP in the cytosol_0. isopentadecanoyl-CDPdiacylglycerol:sn-glycerol-3-phosphate 3-phosphatidyltransferase (EC 2.7.8.5), encoded by AAA044O16_CDS_2709 or AAA044O16_CDS_1491 or AAA044O16_CDS_2566.
- ATP + NH3 + Undecaprenyl-diphospho-N-acetylmuramoyl--N-acetylglucosamine-L-ala-D-glu-meso-2-6-diaminopimeloyl-D-ala-D-ala -> H+ + Phosphate + Undecaprenyl-diphospho-N-acetylmuramoyl-(N-acetylglucosamine)-L-alanyl-D-glutaminyl-meso-2,6-diaminopimeloyl-D-alanyl-D-alanine + ADP in the cytosol_0. Undecaprenyl-diphospho-N-acetylmuramoyl-(N-acetylglucosamine)- (EC 6.3.1.2), encoded by AAA044O16_CDS_2654.
- -> Protein biosynthesis in the cytosol_0. Protein biosynthesis, encoded by AAA044O16_CDS_1616 and AAA044O16_CDS_1716 and (AAA044O16_CDS_1717 or AAA044O16_CDS_1690) and AAA044O16_CDS_1712 and AAA044O16_CDS_1702 and AAA044O16_CDS_2306 and (AAA044O16_CDS_2409 or AAA044O16_CDS_2247 or AAA044O16_CDS_1568) and AAA044O16_CDS_1714 and AAA044O16_CDS_1704 and AAA044O16_CDS_1703 and unknown gene and AAA044O16_CDS_1903 and AAA044O16_CDS_2706 and AAA044O16_CDS_1633 and AAA044O16_CDS_1466 and AAA044O16_CDS_2511 and AAA044O16_CDS_1696 and unknown gene and AAA044O16_CDS_1708 and AAA044O16_CDS_2529 and unknown gene and AAA044O16_CDS_1677 and AAA044O16_CDS_1465 and AAA044O16_CDS_2517 and AAA044O16_CDS_1471 and unknown gene and AAA044O16_CDS_1688 and AAA044O16_CDS_1531 and AAA044O16_CDS_2726 and AAA044O16_CDS_1671 and unknown gene and AAA044O16_CDS_1705 and AAA044O16_CDS_1670 and AAA044O16_CDS_2418 and AAA044O16_CDS_2584 and AAA044O16_CDS_1462 and AAA044O16_CDS_1463 and AAA044O16_CDS_1191 and AAA044O16_CDS_2495 and AAA044O16_CDS_1678 and AAA044O16_CDS_1701 and unknown genes and AAA044O16_CDS_2308 and AAA044O16_CDS_1709 and AAA044O16_CDS_1710 and AAA044O16_CDS_1399 and AAA044O16_CDS_1695 and AAA044O16_CDS_2200 and AAA044O16_CDS_1706 and AAA044O16_CDS_1711 and AAA044O16_CDS_1715 and AAA044O16_CDS_2518 and AAA044O16_CDS_1689 and AAA044O16_CDS_2725 and AAA044O16_CDS_2728 and AAA044O16_CDS_2103 and AAA044O16_CDS_1611 and AAA044O16_CDS_2516 and AAA044O16_CDS_2416 and AAA044O16_CDS_1713 and AAA044O16_CDS_2553 and AAA044O16_CDS_1700 and AAA044O16_CDS_1707 and unknown genes and AAA044O16_CDS_1676 and AAA044O16_CDS_2305 and AAA044O16_CDS_2419 and AAA044O16_CDS_1897 and AAA044O16_CDS_1699 and AAA044O16_CDS_2759 and AAA044O16_CDS_1679 and AAA044O16_CDS_2406 and AAA044O16_CDS_2597 and AAA044O16_CDS_1674 and AAA044O16_CDS_2512.
- 24 UDP-N-acetylglucosamine + Anteisoheptadecanoyllipoteichoic acid (n=24), linked, unsubstituted <-> 24 UDP + Anteisoheptadecanoyllipoteichoic acid (n=24), linked, N-acetyl-D-glucosamine in the cytosol_0. anteisoheptadecanoyl-lipoteichoic acid synthesis (n=24), linked, N-acetylglucosamine substituted (EC 2.7.8.-), encoded by AAA044O16_CDS_1908 or AAA044O16_CDS_1817.
- H+ + NADH + trans-Octodec-2-enoyl-ACP -> Octodecanoyl-ACP + NAD in the cytosol_0. trans-Octodec-2-enoyl-ACP:NAD+ oxidoreductase (A-specific) (EC 1.3.1.0), encoded by AAA044O16_CDS_1460.
- -> DNA replication in the cytosol_0. DNA replication, encoded by AAA044O16_CDS_2750 and AAA044O16_CDS_2749 and unknown genes and AAA044O16_CDS_1403 and AAA044O16_CDS_2592 and AAA044O16_CDS_2307 and AAA044O16_CDS_1486 and unknown gene and AAA044O16_CDS_2275 and AAA044O16_CDS_1485 and AAA044O16_CDS_2357 and AAA044O16_CDS_2277 and unknown gene and AAA044O16_CDS_1789 and AAA044O16_CDS_1645 and AAA044O16_CDS_2746 and AAA044O16_CDS_1533 and unknown genes and AAA044O16_CDS_2753.
- 5-methyl-3-oxo-hexanoyl-ACP + H+ + NADPH <-> NADP + 5-methyl-3-hydroxy-hexanoyl-ACP in the cytosol_0. 5-methyl-3-oxo-hexanoyl-ACP:NADP+ oxidoreductase (EC 1.1.1.0), encoded by AAA044O16_CDS_2770 or AAA044O16_CDS_1555 or AAA044O16_CDS_2014 or AAA044O16_CDS_2606 or AAA044O16_CDS_1762 or AAA044O16_CDS_2011 or AAA044O16_CDS_1459.
- H+ + NADH + 13-methyl-trans-tetra-dec-2-enoyl-ACP -> 13-methyl-tetra-decanoyl-ACP + NAD in the cytosol_0. 13-methyl-trans-tetra-dec-2-enoyl-ACP:NAD+ oxidoreductase (A-specific) (EC 1.3.1.0), encoded by AAA044O16_CDS_1460.
- 1-octadec-11-enoyl-sn-glycerol 3-phosphate + Octadecenoyl-ACP -> ACP + 1,2-dioctadec-11-enoyl-sn-glycerol 3-phosphate in the cytosol_0. 1-octadec-7-enoyl-sn-glycerol 3-phosphate O-acyltransferase (n-C18:1) (EC 2.3.1.51), encoded by AAA044O16_CDS_2579 or AAA044O16_CDS_2640 or AAA044O16_CDS_2657.
- 1,2-dioctadec-11-enoyl-sn-glycerol 3-phosphate + CTP <-> CDP-1,2-dioctadec-11-enoylglycerol + PPi in the cytosol_0. CDP-diacylglycerol synthetase (n-C18:1) (EC 2.7.7.41), encoded by AAA044O16_CDS_2533.
- CDP-1,2-dioctadec-11-enoylglycerol + Glycerol-3-phosphate <-> Phosphatidylglycerophosphate dioctadec-11-enoyl + CMP in the cytosol_0. Phosphatidylglycerol synthase (n-C18:1) (EC 2.7.8.5), encoded by AAA044O16_CDS_2709 or AAA044O16_CDS_1491 or AAA044O16_CDS_2566.
- H+ + NADH + 6-methyl-trans-oct-2-enoyl-ACP -> 6-methyl-octanoyl-ACP + NAD in the cytosol_0. 6-methyl-trans-oct-2-enoyl-ACP:NAD+ oxidoreductase (A-specific) (EC 1.3.1.0), encoded by AAA044O16_CDS_1460.
- 1-tetradecanoyl-sn-glycerol 3-phosphate + Myristoyl-CoA -> 1,2-ditetradecanoyl-sn-glycerol 3-phosphate + CoA in the cytosol_0. myristoyl-1-acylglycerol-3-phosphate O-acyltransferase (EC 2.3.1.51), encoded by AAA044O16_CDS_2579 or AAA044O16_CDS_2640 or AAA044O16_CDS_2657.
- 1,2-ditetradecanoyl-sn-glycerol 3-phosphate + CTP <-> CDP-1,2-ditetradecanoylglycerol + PPi in the cytosol_0. CDP-diacylglycerol synthetase (n-C14:0) (EC 2.7.7.41), encoded by AAA044O16_CDS_2533.
- CDP-1,2-ditetradecanoylglycerol + Glycerol-3-phosphate <-> Phosphatidylglycerophosphate ditetradecanoyl + CMP in the cytosol_0. Phosphatidylglycerol synthase (n-C14:0) (EC 2.7.8.5), encoded by AAA044O16_CDS_2709 or AAA044O16_CDS_1491 or AAA044O16_CDS_2566.
- Ubiquinone-8 + FADH2 -> FAD + Ubiquinol-8 in the cytosol_0. succinate dehyrdogenase, encoded by AAA044O16_CDS_2499 and AAA044O16_CDS_2498.
- 1-dodecanoyl-sn-glycerol 3-phosphate + Dodecanoyl-ACP -> 1,2-didodecanoyl-sn-glycerol 3-phosphate + ACP in the cytosol_0. 1-tetradecanoyl-sn-glycerol 3-phosphate O-acyltransferase (n-C12:0) (EC 2.3.1.51), encoded by AAA044O16_CDS_2579 or AAA044O16_CDS_2640 or AAA044O16_CDS_2657.
- 1,2-didodecanoyl-sn-glycerol 3-phosphate + CTP <-> PPi + CDP-1,2-didodecanoylglycerol in the cytosol_0. CDP-diacylglycerol synthetase (n-C12:0) (EC 2.7.7.41), encoded by AAA044O16_CDS_2533.
- Glycerol-3-phosphate + CDP-1,2-didodecanoylglycerol <-> Phosphatidylglycerophosphate didodecanoyl + CMP in the cytosol_0. Phosphatidylglycerol synthase (n-C12:0) (EC 2.7.8.5), encoded by AAA044O16_CDS_2709 or AAA044O16_CDS_1491 or AAA044O16_CDS_2566.
- H+ + NADH + 10-methyl-trans-dodec-2-enoyl-ACP -> 10-methyl-dodecanoyl-ACP + NAD in the cytosol_0. 10-methyl-trans-dodec-2-enoyl-ACP:NAD+ oxidoreductase (A-specific) (EC 1.3.1.0), encoded by AAA044O16_CDS_1460.
- H2O + Glycerophosphoglycerol -> Glycerol-3-phosphate + Glycerol in the cytosol_0. Glycerophosphodiester phosphodiesterase (Glycerophosphoglycerol) (EC 3.1.4.46), encoded by AAA044O16_CDS_1093.
- CDP-1,2-diisoheptadecanoylglycerol + Glycerol-3-phosphate <-> Diisoheptadecanoylphosphatidylglycerophosphate + CMP in the cytosol_0. isoheptadecanoyl-CDPdiacylglycerol:sn-glycerol-3-phosphate 3-phosphatidyltransferase (EC 2.7.8.5), encoded by AAA044O16_CDS_2709 or AAA044O16_CDS_1491 or AAA044O16_CDS_2566.
- Glycerol-3-phosphate + CDP-1,2-dihexadecanoylglycerol <-> Phosphatidylglycerophosphate dihexadecanoyl + CMP in the cytosol_0. Phosphatidylglycerol synthase (n-C16:0) (EC 2.7.8.5), encoded by AAA044O16_CDS_2709 or AAA044O16_CDS_1491 or AAA044O16_CDS_2566.
- Glycerol-3-phosphate + CDP-1,2-dianteisopentadecanoylglycerol <-> Dianteisopentadecanoylphosphatidylglycerophosphate + CMP in the cytosol_0. anteisopentadecanoyl-CDPdiacylglycerol:sn-glycerol-3-phosphate 3-phosphatidyltransferase (EC 2.7.8.5), encoded by AAA044O16_CDS_2709 or AAA044O16_CDS_1491 or AAA044O16_CDS_2566.
- Glycerol-3-phosphate + CDP-1,2-ditetradec-7-enoylglycerol <-> Phosphatidylglycerophosphate ditetradec-7-enoyl + CMP in the cytosol_0. Phosphatidylglycerol synthase (n-C14:1) (EC 2.7.8.5), encoded by AAA044O16_CDS_2709 or AAA044O16_CDS_1491 or AAA044O16_CDS_2566.
- CDP-1,2-dioctadecanoylglycerol + Glycerol-3-phosphate <-> Phosphatidylglycerophosphate dioctadecanoyl + CMP in the cytosol_0. Phosphatidylglycerol synthase (n-C18:0) (EC 2.7.8.5), encoded by AAA044O16_CDS_2709 or AAA044O16_CDS_1491 or AAA044O16_CDS_2566.
- CDP-1,2-diisohexadecanoylglycerol + Glycerol-3-phosphate <-> Diisohexadecanoylphosphatidylglycerophosphate + CMP in the cytosol_0. isohexadecanoyl-CDPdiacylglycerol:sn-glycerol-3-phosphate 3-phosphatidyltransferase (EC 2.7.8.5), encoded by AAA044O16_CDS_2709 or AAA044O16_CDS_1491 or AAA044O16_CDS_2566.
- Glycerol-3-phosphate + CDP-1,2-diisotetradecanoylglycerol <-> Diisotetradecanoylphosphatidylglycerophosphate + CMP in the cytosol_0. isotetradecanoyl-CDPdiacylglycerol:sn-glycerol-3-phosphate 3-phosphatidyltransferase (EC 2.7.8.5), encoded by AAA044O16_CDS_2709 or AAA044O16_CDS_1491 or AAA044O16_CDS_2566.
- Glycerol-3-phosphate + CDP-1,2-dihexadec-9-enoylglycerol <-> Phosphatidylglycerophosphate dihexadec-9-enoyl + CMP in the cytosol_0. Phosphatidylglycerol synthase (n-C16:1) (EC 2.7.8.5), encoded by AAA044O16_CDS_2709 or AAA044O16_CDS_1491 or AAA044O16_CDS_2566.
- CDP-1,2-dianteisoheptadecanoylglycerol + Glycerol-3-phosphate <-> Dianteisoheptadecanoylphosphatidylglycerophosphate + CMP in the cytosol_0. anteisoheptadecanoyl-CDPdiacylglycerol:sn-glycerol-3-phosphate 3-phosphatidyltransferase (EC 2.7.8.5), encoded by AAA044O16_CDS_2709 or AAA044O16_CDS_1491 or AAA044O16_CDS_2566.
- H+ + 11-methyl-3-oxo-dodecanoyl-ACP + NADPH <-> 11-methyl-3-hydroxy-dodecanoyl-ACP + NADP in the cytosol_0. 11-methyl-3-oxo-dodecanoyl-ACP:NADP+ oxidoreductase (EC 1.1.1.0), encoded by AAA044O16_CDS_2770 or AAA044O16_CDS_1555 or AAA044O16_CDS_2014 or AAA044O16_CDS_2606 or AAA044O16_CDS_1762 or AAA044O16_CDS_2011 or AAA044O16_CDS_1459.
- Citrate <-> Oxaloacetate + Acetate in the cytosol_0. Citrate oxaloacetate-lyase ((pro-3S)-CH2COO- -->acetate) (EC 4.1.3.6), encoded by AAA044O16_CDS_2062.
- ALCTT <-> 2-Oxo-3-hydroxyisovalerate in the cytosol_0. 2-Acetolactate methylmutase (EC 5.4.99.3), encoded by AAA044O16_CDS_2522.
- pendp + Isopentenyldiphosphate -> all-trans-Hexaprenyl diphosphate + PPi in the cytosol_0. PPTT (EC 2.5.1.33), encoded by AAA044O16_CDS_2380.
- all-trans-Hexaprenyl diphosphate + Isopentenyldiphosphate -> all-trans-Heptaprenyl diphosphate + PPi in the cytosol_0. trans-hexaprenyltranstransferase (EC 2.5.1.30), encoded by AAA044O16_CDS_2380.
- Isopentenyldiphosphate + all-trans-Heptaprenyl diphosphate -> Farnesylfarnesylgeraniol + PPi in the cytosol_0. rxn12008 (EC 2.5.1.-), encoded by AAA044O16_CDS_2380.
- Isopentenyldiphosphate + Farnesylfarnesylgeraniol -> PPi + Solanesyl diphosphate in the cytosol_0. (E)-octaprenyl-diphosphate:isopentenyl-diphosphate (EC 2.5.1.11), encoded by AAA044O16_CDS_2380.
- H+ + 3-Oxooctodecanoyl-ACP + NADPH <-> NADP + 3-Hydroxyoctodecanoyl-ACP in the cytosol_0. 3-Hydroxyoctodecanoyl-ACP:NADP+ oxidoreductase (EC 1.1.1.0), encoded by AAA044O16_CDS_2770 or AAA044O16_CDS_1555 or AAA044O16_CDS_2014 or AAA044O16_CDS_2606 or AAA044O16_CDS_1762 or AAA044O16_CDS_2011 or AAA044O16_CDS_1459.
- H+ + 8-methyl-3-oxo-decanoyl-ACP + NADPH <-> NADP + 8-methyl-3-hydroxy-decanoyl-ACP in the cytosol_0. 8-methyl-3-oxo-decanoyl-ACP:NADP+ oxidoreductase (EC 1.1.1.0), encoded by AAA044O16_CDS_2770 or AAA044O16_CDS_1555 or AAA044O16_CDS_2014 or AAA044O16_CDS_2606 or AAA044O16_CDS_1762 or AAA044O16_CDS_2011 or AAA044O16_CDS_1459.
- Palmitoyl-CoA + 1-hexadecanoyl-sn-glycerol 3-phosphate -> 1,2-dihexadecanoyl-sn-glycerol 3-phosphate + CoA in the cytosol_0. palmitoyl-1-acylglycerol-3-phosphate O-acyltransferase (EC 2.3.1.51), encoded by AAA044O16_CDS_2579 or AAA044O16_CDS_2640 or AAA044O16_CDS_2657.
- 1,2-dihexadecanoyl-sn-glycerol 3-phosphate + CTP <-> PPi + CDP-1,2-dihexadecanoylglycerol in the cytosol_0. CDP-diacylglycerol synthetase (n-C16:0) (EC 2.7.7.41), encoded by AAA044O16_CDS_2533.